alpha-Linolenic acid metabolism in Paraprevotella clara (metagenomic species pangenome msp_0026)
Subsystem of Gut microbiome atlas model msp_0026, a genome-scale metabolic model of Paraprevotella clara (metagenomic species pangenome msp_0026). It holds 6 reactions.
The model file names no subsystems; reactions are grouped by the subsystem or pathway that their identifiers have in BiGG, VMH, KEGG or MetaCyc, so a group may be only a fragment of its pathway.

- H2O + trans-2-Enoyl-OPC8-CoA → 3-Hydroxy-OPC8-CoA in the cytosol. rxn07679 (EC 4.2.1.17, 4.2.1.74), no gene assigned.
- NADH + H+ + 3-Oxo-OPC8-CoA → NAD + 3-Hydroxy-OPC8-CoA in the cytosol. rxn07680 (EC 1.1.1.35, 1.1.1.211), no gene assigned.
- H2O + trans-2-Enoyl-OPC6-CoA → 3-Hydroxy-OPC6-CoA in the cytosol. rxn07683 (EC 4.2.1.17, 4.2.1.74), no gene assigned.
- NADH + H+ + 3-Oxo-OPC6-CoA → NAD + 3-Hydroxy-OPC6-CoA in the cytosol. rxn07684 (EC 1.1.1.35, 1.1.1.211), no gene assigned.
- H2O + trans-2-Enoyl-OPC4-CoA → 3-Hydroxy-OPC4-CoA in the cytosol. rxn07687 (EC 4.2.1.17, 4.2.1.74), no gene assigned.
- NADH + H+ + 3-Oxo-OPC4-CoA → NAD + 3-Hydroxy-OPC4-CoA in the cytosol. rxn07688 (EC 1.1.1.35, 1.1.1.211), no gene assigned.